D-Glutamine and D-glutamate metabolism in Trueperella bernardiae
Subsystem of 59561.26 (emmamglass/ProbioticsAndWomensHealth), a genome-scale metabolic model of Trueperella bernardiae. It holds 3 reactions and 4 genes.
The model file names no subsystems; reactions are grouped by the subsystem or pathway that their identifiers have in BiGG, VMH, KEGG or MetaCyc, so a group may be only a fragment of its pathway.
Identifiers like tpyo:X956_06655 are KEGG genes, often of other species, which seem to stand in for this genome's matching genes.

1. UDP-N-acetylmuramate:L-alanine ligase (ADP-forming) (rxn02286_c), EC 6.3.2.8
   UDP-MurNAc + ATP + L-Alanine → UDP-N-acetylmuramoyl-L-alanine + ADP + Phosphate + H+  (cytosol)
   Genes: tpyo:X956_06655 or ndk:I601_2734

2. UDP-N-acetylmuramoyl-L-alanine:D-glutamate ligase(ADP-forming) (rxn02008_c), EC 6.3.2.9
   D-Glutamate + UDP-N-acetylmuramoyl-L-alanine + ATP → UDP-N-acetylmuramoyl-L-alanyl-D-glutamate + ADP + Phosphate + H+  (cytosol)
   Genes: tpyo:X956_06670

3. Glutamate Racemase (rxn00193_c), EC 5.1.1.3
   L-Glutamate ⇌ D-Glutamate  (cytosol)
   Genes: tpyo:X956_04245